Citrate cycle (TCA cycle) in Parabacteroides sp. ASF519
Subsystem of Parabacteroides_sp__ASF519_SEED_model (gregmedlock/bagm), a genome-scale metabolic model of Parabacteroides sp. ASF519. It holds 10 reactions and 11 genes.
The model file names no subsystems; reactions are grouped by the subsystem or pathway that their identifiers have in BiGG, VMH, KEGG or MetaCyc, so a group may be only a fragment of its pathway.

1. (S)-malate:NAD+ oxidoreductase, EC 1.1.1.299, 1.1.1.37
   NAD + L-Malate <-> NADH + Oxaloacetate + H+  (cytosol_0)
   Genes: (fig|1235803.3.peg.719 or fig|1235803.3.peg.4917) or (fig|1235803.3.peg.719 or fig|1235803.3.peg.4917)

2. acetyl CoA oxaloacetate C acetyltransferase thioester hydrolysing, EC 2.3.3.1, 2.3.3.16, 2.3.3.3
   H2O + Acetyl-CoA + Oxaloacetate -> CoA + H+ + Citrate  (cytosol_0)
   Genes: fig|1235803.3.peg.5159 or fig|1235803.3.peg.3394

3. citrate hydro lyase cis aconitate forming, EC 4.2.1.3, 4.2.1.4
   Citrate <-> H2O + cis-Aconitate  (cytosol_0)
   Genes: fig|1235803.3.peg.5161 and unknown gene

4. isocitrate hydro lyase cis aconitate forming, EC 4.2.1.3
   Isocitrate <-> H2O + cis-Aconitate  (cytosol_0)
   Genes: fig|1235803.3.peg.5161 and unknown gene

5. Succinate:CoA ligase (ADP-forming), EC 6.2.1.5
   ATP + CoA + Succinate <-> ADP + Phosphate + Succinyl-CoA  (cytosol_0)
   Genes: fig|1235803.3.peg.4605 and fig|1235803.3.peg.4604

6. S malate hydro lyase fumarate forming, EC 4.2.1.2
   L-Malate <-> H2O + Fumarate  (cytosol_0)
   Genes: fig|1235803.3.peg.2225 or fig|1235803.3.peg.1016

7. Isocitrate:NADP+ oxidoreductase (decarboxylating), EC 1.1.1.42
   NADP + Isocitrate <-> NADPH + H+ + Oxalosuccinate  (cytosol_0)
   Genes: fig|1235803.3.peg.5160

8. oxalosuccinate carboxy lyase 2 oxoglutarate forming, EC 1.1.1.42, 4.1.1.-
   H+ + Oxalosuccinate -> CO2 + 2-Oxoglutarate  (cytosol_0)
   Genes: fig|1235803.3.peg.5160

9. 2-Oxoglutarate:Thiamin diphosphate 2-oxidoreductase(decarboxylating, EC 1.2.4.2
   2-Oxoglutarate + TPP + H+ -> CO2 + 3-Carboxy-1-hydroxypropyl-ThPP  (cytosol_0)
   Genes: fig|1235803.3.peg.5178

10. 3-Carboxy-1-hydroxypropyl-ThPP:lipoamde, EC 1.2.4.2
   Lipoamide + 3-Carboxy-1-hydroxypropyl-ThPP <-> TPP + S-Succinyldihydrolipoamide  (cytosol_0)
   Genes: fig|1235803.3.peg.5178

Genes: fig|1235803.3.peg.5160, fig|1235803.3.peg.5178, fig|1235803.3.peg.719, fig|1235803.3.peg.4917, fig|1235803.3.peg.4605, fig|1235803.3.peg.4604, fig|1235803.3.peg.2225, fig|1235803.3.peg.1016, fig|1235803.3.peg.5161, fig|1235803.3.peg.5159, fig|1235803.3.peg.3394